GCA_000026225.1 (dienerlab/2026_strain_course): pyruvate fermentation to (R)-acetoin I
Organism: an organism or community that the file does not name
10 reactions and 9 genes.

1. Acetoin:NAD+ oxidoreductase, EC 1.1.1.303
   NAD + ACTN <=> H+ + NADH + DTYL  (cytosol)
   Genes: CU928158_2_2395 or CU928158_2_3448 or CU928158_2_687 or CU928158_2_760
   KEGG R02343; MetaNetX MNXR107452

2. (R)-Acetoin:NAD+ oxidoreductase, EC 1.1.1.303
   NADP + ACTN <=> H+ + NADPH + DTYL  (cytosol)
   Genes: CU928158_2_2395 or CU928158_2_3448 or CU928158_2_687 or CU928158_2_760
   MetaNetX MNXR115660

3. (R)-Acetoin:NAD+ oxidoreductase, EC 1.1.1.303
   NAD + (-)-acetoin <=> H+ + NADH + DTYL  (cytosol)
   Genes: CU928158_2_2395 or CU928158_2_3448 or CU928158_2_687 or CU928158_2_760

4. pyruvate:pyruvate acetaldehydetransferase (decarboxylating), EC 2.2.1.6
   H+ + 2 Pyruvate => CO2 + ALCTT  (cytosol)
   Genes: (CU928158_2_3545 or CU928158_2_3753 or CU928158_2_94 or CU928158_2_945) and CU928158_2_95
   KEGG R00006; MetaNetX MNXR106335

5. 2-Acetolactate pyruvate-lyase (carboxylating), EC 2.2.1.6
   ALCTT + TPP <=> Pyruvate + 2-Hydroxyethyl-ThPP  (cytosol)
   Genes: (CU928158_2_3545 or CU928158_2_3753 or CU928158_2_94 or CU928158_2_945) and CU928158_2_95
   KEGG R03050; MetaNetX MNXR107912

6. pyruvate:thiamin diphosphate acetaldehydetransferase (decarboxylating), EC 2.2.1.6
   H+ + Pyruvate + TPP => CO2 + 2-Hydroxyethyl-ThPP  (cytosol)
   Genes: (CU928158_2_3545 or CU928158_2_3753 or CU928158_2_94 or CU928158_2_945) and CU928158_2_95
   KEGG R00014; MetaNetX MNXR102428

7. (S)-2-Aceto-2-hydroxybutanoate pyruvate-lyase (carboxylating), EC 2.2.1.6
   2-Hydroxyethyl-ThPP + 2-Oxobutyrate <=> TPP + 2-Aceto-2-hydroxybutanoate  (cytosol)
   Genes: (CU928158_2_3545 or CU928158_2_3753 or CU928158_2_94 or CU928158_2_945) and CU928158_2_95

8. (S)-2-Acetolactate pyruvate-lyase (carboxylating), EC 2.2.1.6
   TPP + (2S)-2-hydroxy-2-methyl-3-oxobutanoate <=> Pyruvate + 2-Hydroxyethyl-ThPP  (cytosol)
   Genes: (CU928158_2_3545 or CU928158_2_3753 or CU928158_2_94 or CU928158_2_945) and CU928158_2_95

9. pyruvate:2-oxobutanoate acetaldehydetransferase (decarboxylating), EC 2.2.1.6
   H+ + Pyruvate + 2-Oxobutyrate => CO2 + 2-Aceto-2-hydroxybutanoate  (cytosol)
   Genes: (CU928158_2_3545 or CU928158_2_3753 or CU928158_2_94 or CU928158_2_945) and CU928158_2_95

10. pyruvate:pyruvate acetaldehydetransferase (decarboxylating), EC 2.2.1.6
   H+ + 2 Pyruvate => CO2 + (2S)-2-hydroxy-2-methyl-3-oxobutanoate  (cytosol)
   Genes: (CU928158_2_3545 or CU928158_2_3753 or CU928158_2_94 or CU928158_2_945) and CU928158_2_95